Pathway: Arginine and proline metabolism - Nostoc sp. PCC 7107
KEGG pathway nos00330
Organism: Nostoc sp. PCC 7107 (Prokaryotes > Bacteria > Cyanobacteriota > Nostoc)
Derived from the reference map by orthology, which does not show that the pathway is active here.
Class: Metabolism > Amino acid metabolism

Proline biosynthesis, glutamate => proline (module M00015, complete in this genome):
1. L-Glutamate => L-Glutamyl 5-phosphate. ATP + L-Glutamate <=> ADP + L-Glutamyl 5-phosphate (R00239, EC 2.7.2.11). Catalysed by glutamate 5-kinase: Nos7107_1204.
2. L-Glutamyl 5-phosphate => L-Glutamate 5-semialdehyde. L-Glutamate 5-semialdehyde + Orthophosphate + NADP+ <=> L-Glutamyl 5-phosphate + NADPH + H+ (R03313, EC 1.2.1.41). Catalysed by glutamate-5-semialdehyde dehydrogenase: Nos7107_0614, Nos7107_2959.
3. L-Glutamate 5-semialdehyde <=> (S)-1-Pyrroline-5-carboxylate. L-Glutamate 5-semialdehyde <=> (S)-1-Pyrroline-5-carboxylate + H2O (R03314). Non-enzymatic.
4. (S)-1-Pyrroline-5-carboxylate <=> L-Proline. L-Proline + NADP+ <=> (S)-1-Pyrroline-5-carboxylate + NADPH + H+ (R01251, EC 1.5.1.2). Catalysed by pyrroline-5-carboxylate reductase: Nos7107_2099.

Proline degradation, proline => glutamate (module M00970, complete in this genome):
1. L-Proline => (S)-1-Pyrroline-5-carboxylate. L-Proline + Quinone <=> (S)-1-Pyrroline-5-carboxylate + Hydroquinone (R01253, EC 1.5.5.2). Catalysed by RHH-type transcriptional regulator, proline utilization regulon repressor / proline dehydrogenase / delta 1-pyrroline-5-carboxylate dehydrogenase: Nos7107_2547.
2. (S)-1-Pyrroline-5-carboxylate <=> L-Glutamate 5-semialdehyde. L-Glutamate 5-semialdehyde <=> (S)-1-Pyrroline-5-carboxylate + H2O (R03314). Non-enzymatic.
3. L-Glutamate 5-semialdehyde => L-Glutamate. L-Glutamate 5-semialdehyde + NADP+ + H2O <=> L-Glutamate + NADPH + H+ (R13148, EC 1.2.1.88). Catalysed by RHH-type transcriptional regulator, proline utilization regulon repressor / proline dehydrogenase / delta 1-pyrroline-5-carboxylate dehydrogenase: Nos7107_2547.

Polyamine biosynthesis, arginine => agmatine => putrescine => spermidine (module M00133, partly present):
1. L-Arginine => Agmatine. L-Arginine <=> Agmatine + CO2 (R00566, EC 4.1.1.19). Catalysed by arginine decarboxylase: Nos7107_2316.
2. Agmatine => Putrescine. Agmatine + H2O <=> Putrescine + Urea (R01157, EC 3.5.3.11). Catalysed by agmatinase: Nos7107_0337.
3. New starting compound: S-Adenosyl-L-methionine => S-Adenosylmethioninamine. Reaction R00178. No gene is listed for this step.
4. S-Adenosylmethioninamine + Putrescine => Spermidine. Reaction R01920. No gene is listed for this step.

Further reactions:
* N4-Acetylaminobutanal => 4-Acetamidobutanoate. N4-Acetylaminobutanal + NAD+ + H2O <=> 4-Acetamidobutanoate + NADH + H+ (R05050, EC 1.2.1.3). Catalysed by aldehyde dehydrogenase (NAD+): Nos7107_2939.
* (S)-1-Pyrroline-5-carboxylate <=> L-Proline. L-Proline + NAD+ <=> (S)-1-Pyrroline-5-carboxylate + NADH + H+ (R01248, EC 1.5.1.2). Catalysed by pyrroline-5-carboxylate reductase: Nos7107_2099.
* L-Arginine => L-Ornithine. L-Arginine + 2 H2O <=> L-Ornithine + CO2 + 2 Ammonia (R13308, EC 3.5.3.27). Catalysed by arginine dihydrolase / ornithine cyclodeaminase: Nos7107_0975.
* 4-Guanidinobutanamide => 4-Guanidinobutanoate. 4-Guanidinobutanamide + H2O <=> 4-Guanidinobutanoate + Ammonia (R03180, EC 3.5.1.4). Catalysed by amidase: Nos7107_0886.
* 4-Aminobutyraldehyde => 4-Aminobutanoate. 4-Aminobutyraldehyde + NADP+ + H2O <=> 4-Aminobutanoate + NADPH + H+ (R01986, EC 1.2.1.3). Catalysed by aldehyde dehydrogenase (NAD+): Nos7107_2939.
* 4-Aminobutyraldehyde => 4-Aminobutanoate. 4-Aminobutyraldehyde + NAD+ + H2O <=> 4-Aminobutanoate + NADH + H+ (R02549, EC 1.2.1.3). Catalysed by aldehyde dehydrogenase (NAD+): Nos7107_2939.
* Creatinine <=> Creatine. Creatinine + H2O <=> Creatine (R01884, EC 3.5.2.10). Catalysed by creatinine amidohydrolase: Nos7107_0393, Nos7107_1980.
* Creatinine => N-Methylhydantoin. Creatinine + H2O <=> N-Methylhydantoin + Ammonia (R02922, EC 3.5.4.21). Catalysed by cytosine/creatinine deaminase: Nos7107_2962.
* L-Glutamate 5-semialdehyde => L-Glutamate. L-Glutamate 5-semialdehyde + NAD+ + H2O <=> L-Glutamate + NADH + H+ (R00245, EC 1.2.1.88). Catalysed by RHH-type transcriptional regulator, proline utilization regulon repressor / proline dehydrogenase / delta 1-pyrroline-5-carboxylate dehydrogenase: Nos7107_2547.
* (S)-1-Pyrroline-5-carboxylate => L-Glutamate. (S)-1-Pyrroline-5-carboxylate + NAD+ + 2 H2O <=> L-Glutamate + NADH + H+ (R00707, EC 1.2.1.88). Catalysed by RHH-type transcriptional regulator, proline utilization regulon repressor / proline dehydrogenase / delta 1-pyrroline-5-carboxylate dehydrogenase: Nos7107_2547.
* L-1-Pyrroline-3-hydroxy-5-carboxylate => Hydroxyproline. Hydroxyproline + NAD+ <=> L-1-Pyrroline-3-hydroxy-5-carboxylate + NADH + H+ (R03291, EC 1.5.1.2). Catalysed by pyrroline-5-carboxylate reductase: Nos7107_2099.
* L-1-Pyrroline-3-hydroxy-5-carboxylate => Hydroxyproline. Hydroxyproline + NADP+ <=> L-1-Pyrroline-3-hydroxy-5-carboxylate + NADPH + H+ (R03293, EC 1.5.1.2). Catalysed by pyrroline-5-carboxylate reductase: Nos7107_2099.
* L-4-Hydroxyglutamate semialdehyde => L-erythro-4-Hydroxyglutamate. L-erythro-4-Hydroxyglutamate + NADH + H+ <=> L-4-Hydroxyglutamate semialdehyde + NAD+ + H2O (R05051, EC 1.2.1.88). Catalysed by RHH-type transcriptional regulator, proline utilization regulon repressor / proline dehydrogenase / delta 1-pyrroline-5-carboxylate dehydrogenase: Nos7107_2547.
* L-erythro-4-Hydroxyglutamate => (4R)-4-Hydroxy-2-oxoglutarate. L-erythro-4-Hydroxyglutamate + 2-Oxoglutarate <=> (4R)-4-Hydroxy-2-oxoglutarate + L-Glutamate (R05052, EC 2.6.1.1). Catalysed by aspartate aminotransferase: Nos7107_1193.
* L-1-Pyrroline-3-hydroxy-5-carboxylate => L-erythro-4-Hydroxyglutamate. L-1-Pyrroline-3-hydroxy-5-carboxylate + NAD+ + 2 H2O <=> L-erythro-4-Hydroxyglutamate + NADH + H+ (R04444, EC 1.2.1.88). Catalysed by RHH-type transcriptional regulator, proline utilization regulon repressor / proline dehydrogenase / delta 1-pyrroline-5-carboxylate dehydrogenase: Nos7107_2547.
* L-1-Pyrroline-3-hydroxy-5-carboxylate => L-erythro-4-Hydroxyglutamate. L-1-Pyrroline-3-hydroxy-5-carboxylate + NADP+ + 2 H2O <=> L-erythro-4-Hydroxyglutamate + NADPH + H+ (R04445, EC 1.2.1.88). Catalysed by RHH-type transcriptional regulator, proline utilization regulon repressor / proline dehydrogenase / delta 1-pyrroline-5-carboxylate dehydrogenase: Nos7107_2547.
* L-Ornithine <=> L-Proline. L-Ornithine <=> L-Proline + Ammonia (R00671, EC 4.3.1.12). Catalysed by arginine dihydrolase / ornithine cyclodeaminase: Nos7107_0975.

Modules complete in this genome:
* Proline biosynthesis, glutamate => proline (M00015)
* Proline degradation, proline => glutamate (M00970)
